# Biosynthesis of secondary metabolites - Pseudomonas fitomaticsae (part 1 of 3)
KEGG pathway pfit01110
Organism: Pseudomonas fitomaticsae (Prokaryotes > Bacteria > other Gammaproteobacteria > Pseudomonas)
The steps and any description are KEGG's general ones. This genome's genes are matched to them by orthology.
Class: Pathway map

[Valine/isoleucine biosynthesis, pyruvate => valine / 2-oxobutanoate => isoleucine (module M00019, complete in this genome)]
Step 1: Pyruvate <=> (S)-2-Acetolactate. (S)-2-Acetolactate + CO2 <=> 2 Pyruvate (R00226, EC 2.2.1.6). Catalysed by acetolactate synthase I/II/III large subunit: KJY40_23985, KJY40_25665; acetolactate synthase I/III small subunit: ilvN (KJY40_25660).
Step 2: (S)-2-Acetolactate <=> 3-Hydroxy-3-methyl-2-oxobutanoic acid (R05071, EC 1.1.1.86). Catalysed by ketol-acid reductoisomerase: ilvC (KJY40_25655).
Step 3: 3-Hydroxy-3-methyl-2-oxobutanoic acid <=> (R)-2,3-Dihydroxy-3-methylbutanoate. (R)-2,3-Dihydroxy-3-methylbutanoate + NADP+ <=> 3-Hydroxy-3-methyl-2-oxobutanoic acid + NADPH + H+ (R04440, EC 1.1.1.86). Catalysed by ketol-acid reductoisomerase: ilvC.
- Alternative to steps 2-3: (S)-2-Acetolactate => (R)-2,3-Dihydroxy-3-methylbutanoate. (R)-2,3-Dihydroxy-3-methylbutanoate + NADP+ <=> (S)-2-Acetolactate + NADPH + H+ (R04439, EC 1.1.1.86). Catalysed by ketol-acid reductoisomerase: ilvC.
Step 4: (R)-2,3-Dihydroxy-3-methylbutanoate <=> 3-Methyl-2-oxobutanoic acid. (R)-2,3-Dihydroxy-3-methylbutanoate <=> 3-Methyl-2-oxobutanoic acid + H2O (R04441, EC 4.2.1.9). Catalysed by dihydroxy-acid dehydratase: ilvD (KJY40_28730).
Step 5: 3-Methyl-2-oxobutanoic acid <=> L-Valine. L-Valine + 2-Oxoglutarate <=> 3-Methyl-2-oxobutanoic acid + L-Glutamate (R01214, EC 2.6.1.42). Catalysed by branched-chain amino acid aminotransferase: KJY40_18065.
Step 6: New starting compound: 2-Oxobutanoate <=> (S)-2-Aceto-2-hydroxybutanoate. Pyruvate + 2-Oxobutanoate <=> (S)-2-Aceto-2-hydroxybutanoate + CO2 (R08648, EC 2.2.1.6). Catalysed by acetolactate synthase I/II/III large subunit: KJY40_23985, KJY40_25665; acetolactate synthase I/III small subunit: ilvN.
Step 7: (S)-2-Aceto-2-hydroxybutanoate <=> (R)-3-Hydroxy-3-methyl-2-oxopentanoate (R05069, EC 1.1.1.86). Catalysed by ketol-acid reductoisomerase: ilvC.
Step 8: (R)-3-Hydroxy-3-methyl-2-oxopentanoate <=> (R)-2,3-Dihydroxy-3-methylpentanoate. (R)-2,3-Dihydroxy-3-methylpentanoate + NADP+ <=> (R)-3-Hydroxy-3-methyl-2-oxopentanoate + NADPH + H+ (R05068, EC 1.1.1.86). Catalysed by ketol-acid reductoisomerase: ilvC.
Step 9: (R)-2,3-Dihydroxy-3-methylpentanoate <=> (S)-3-Methyl-2-oxopentanoic acid. (R)-2,3-Dihydroxy-3-methylpentanoate <=> (S)-3-Methyl-2-oxopentanoic acid + H2O (R05070, EC 4.2.1.9). Catalysed by dihydroxy-acid dehydratase: ilvD.
Step 10: (S)-3-Methyl-2-oxopentanoic acid <=> L-Isoleucine. L-Isoleucine + 2-Oxoglutarate <=> (S)-3-Methyl-2-oxopentanoic acid + L-Glutamate (R02199, EC 2.6.1.42). Catalysed by branched-chain amino acid aminotransferase: KJY40_18065.

[Histidine biosynthesis, PRPP => histidine (module M00026, complete in this genome)]
Step 1: 5-Phospho-alpha-D-ribose 1-diphosphate <=> 1-(5-Phospho-D-ribosyl)-ATP. 1-(5-Phospho-D-ribosyl)-ATP + Diphosphate <=> ATP + 5-Phospho-alpha-D-ribose 1-diphosphate (R01071, EC 2.4.2.17). Catalysed by ATP phosphoribosyltransferase: KJY40_05500; ATP phosphoribosyltransferase regulatory subunit: KJY40_03700.
Step 2: 1-(5-Phospho-D-ribosyl)-ATP <=> Phosphoribosyl-AMP. 1-(5-Phospho-D-ribosyl)-ATP + H2O <=> Phosphoribosyl-AMP + Diphosphate (R04035, EC 3.6.1.31). Catalysed by phosphoribosyl-ATP pyrophosphohydrolase: KJY40_02885.
Step 3: Phosphoribosyl-AMP <=> 5-(5-Phospho-D-ribosylaminoformimino)-1-(5-phosphoribosyl)-imidazole-4-carboxamide. Phosphoribosyl-AMP + H2O <=> 5-(5-Phospho-D-ribosylaminoformimino)-1-(5-phosphoribosyl)-imidazole-4-carboxamide (R04037, EC 3.5.4.19). Catalysed by phosphoribosyl-AMP cyclohydrolase: hisI (KJY40_02890).
Step 4: 5-(5-Phospho-D-ribosylaminoformimino)-1-(5-phosphoribosyl)-imidazole-4-carboxamide <=> N-(5'-Phospho-D-1'-ribulosylformimino)-5-amino-1-(5''-phospho-D-ribosyl)-4-imidazolecarboxamide (R04640, EC 5.3.1.16). Catalysed by phosphoribosylformimino-5-aminoimidazole carboxamide ribotide isomerase: hisA (KJY40_02605).
Step 5: N-(5'-Phospho-D-1'-ribulosylformimino)-5-amino-1-(5''-phospho-D-ribosyl)-4-imidazolecarboxamide <=> D-erythro-1-(Imidazol-4-yl)glycerol 3-phosphate. N-(5'-Phospho-D-1'-ribulosylformimino)-5-amino-1-(5''-phospho-D-ribosyl)-4-imidazolecarboxamide + L-Glutamine <=> D-erythro-1-(Imidazol-4-yl)glycerol 3-phosphate + 1-(5'-Phosphoribosyl)-5-amino-4-imidazolecarboxamide + L-Glutamate (R04558, EC 4.3.2.10). Catalysed by imidazole glycerol-phosphate synthase subunit HisF: hisF (KJY40_02610); imidazole glycerol-phosphate synthase subunit HisH: hisH (KJY40_02595).
Step 6: D-erythro-1-(Imidazol-4-yl)glycerol 3-phosphate <=> 3-(Imidazol-4-yl)-2-oxopropyl phosphate. D-erythro-1-(Imidazol-4-yl)glycerol 3-phosphate <=> 3-(Imidazol-4-yl)-2-oxopropyl phosphate + H2O (R03457, EC 4.2.1.19). Catalysed by imidazoleglycerol-phosphate dehydratase: hisB (KJY40_02590).
Step 7: 3-(Imidazol-4-yl)-2-oxopropyl phosphate <=> L-Histidinol phosphate. L-Histidinol phosphate + 2-Oxoglutarate <=> 3-(Imidazol-4-yl)-2-oxopropyl phosphate + L-Glutamate (R03243, EC 2.6.1.9). Catalysed by histidinol-phosphate aminotransferase: KJY40_05510, KJY40_21030.
Step 8: L-Histidinol phosphate <=> L-Histidinol. L-Histidinol phosphate + H2O <=> L-Histidinol + Orthophosphate (R03013, EC 3.1.3.15). Catalysed by histidinol-phosphatase: KJY40_09765, KJY40_28840.
Step 9: L-Histidinol <=> L-Histidinal. L-Histidinol + NAD+ <=> L-Histidinal + NADH + H+ (R03012, EC 1.1.1.23). Catalysed by histidinol dehydrogenase: hisD (KJY40_05505).
Step 10: L-Histidinal <=> L-Histidine. L-Histidinal + H2O + NAD+ <=> L-Histidine + NADH + H+ (R01163, EC 1.1.1.23). Catalysed by histidinol dehydrogenase: hisD.

[Heme biosynthesis, plants and bacteria, glutamate => heme (module M00121, complete in this genome)]
Step 1: L-Glutamate <=> L-Glutamyl-tRNA(Glu). tRNA(Glu) + L-Glutamate + ATP <=> L-Glutamyl-tRNA(Glu) + Diphosphate + AMP (R05578, EC 6.1.1.17). Catalysed by glutamyl-tRNA synthetase: KJY40_10770.
Step 2: L-Glutamyl-tRNA(Glu) <=> (S)-4-Amino-5-oxopentanoate. L-Glutamyl-tRNA(Glu) + NADPH + H+ <=> (S)-4-Amino-5-oxopentanoate + tRNA(Glu) + NADP+ (R04109, EC 1.2.1.70). Catalysed by glutamyl-tRNA reductase: hemA (KJY40_25410).
Step 3: (S)-4-Amino-5-oxopentanoate <=> 5-Aminolevulinate. 5-Aminolevulinate <=> (S)-4-Amino-5-oxopentanoate (R02272, EC 5.4.3.8). Catalysed by glutamate-1-semialdehyde 2,1-aminomutase: hemL (KJY40_26485).
Step 4: 5-Aminolevulinate <=> Porphobilinogen. 2 5-Aminolevulinate <=> Porphobilinogen + 2 H2O (R00036, EC 4.2.1.24). Catalysed by porphobilinogen synthase: hemB (KJY40_19355), hemB (KJY40_29230).
Step 5: Porphobilinogen <=> Hydroxymethylbilane. 4 Porphobilinogen + H2O <=> Hydroxymethylbilane + 4 Ammonia (R00084, EC 2.5.1.61). Catalysed by hydroxymethylbilane synthase: hemC (KJY40_29340).
Step 6: Hydroxymethylbilane <=> Uroporphyrinogen III. Hydroxymethylbilane <=> Uroporphyrinogen III + H2O (R03165, EC 4.2.1.75). Catalysed by uroporphyrinogen-III synthase: KJY40_29335.
Step 7: Uroporphyrinogen III <=> Coproporphyrinogen III. Uroporphyrinogen III <=> Coproporphyrinogen III + 4 CO2 (R03197, EC 4.1.1.37). Catalysed by uroporphyrinogen decarboxylase: hemE (KJY40_03045).
Step 8: Coproporphyrinogen III <=> Protoporphyrinogen IX. Coproporphyrinogen III + Oxygen <=> Protoporphyrinogen IX + 2 CO2 + 2 H2O (R03220, EC 1.3.3.3). Catalysed by coproporphyrinogen III oxidase: hemF (KJY40_01100). Alternatively: Coproporphyrinogen III + 2 S-Adenosyl-L-methionine <=> Protoporphyrinogen IX + 2 CO2 + 2 L-Methionine + 2 5'-Deoxyadenosine (R06895, EC 1.3.98.3). Catalysed by oxygen-independent coproporphyrinogen III oxidase: hemN (KJY40_10430).
Step 9: Protoporphyrinogen IX => Protoporphyrin. Protoporphyrinogen IX + 3 Acceptor <=> Protoporphyrin + 3 Reduced acceptor (R12605, EC 1.3.99.-). Catalysed by protoporphyrinogen IX oxidase: hemJ (KJY40_27365).
Step 10: Protoporphyrin <=> Heme. Protoporphyrin + Fe2+ <=> Heme + 2 H+ (R00310, EC 4.98.1.1). Catalysed by protoporphyrin/coproporphyrin ferrochelatase: hemH (KJY40_25315).

[Riboflavin biosynthesis, plants and bacteria, GTP => riboflavin/FMN/FAD (module M00125, complete in this genome)]
Step 1: GTP <=> 2,5-Diamino-6-(5-phospho-D-ribosylamino)pyrimidin-4(3H)-one. GTP + 4 H2O <=> Formate + 2,5-Diamino-6-(5-phospho-D-ribosylamino)pyrimidin-4(3H)-one + 2 Orthophosphate (R00425, EC 3.5.4.25). Catalysed by GTP cyclohydrolase II: ribA (KJY40_26845); 3,4-dihydroxy 2-butanone 4-phosphate synthase / GTP cyclohydrolase II: KJY40_16935, KJY40_26875.
Step 2: 2,5-Diamino-6-(5-phospho-D-ribosylamino)pyrimidin-4(3H)-one <=> 5-Amino-6-(5'-phosphoribosylamino)uracil. 2,5-Diamino-6-(5-phospho-D-ribosylamino)pyrimidin-4(3H)-one + H2O <=> 5-Amino-6-(5'-phosphoribosylamino)uracil + Ammonia (R03459, EC 3.5.4.26). Catalysed by diaminohydroxyphosphoribosylaminopyrimidine deaminase / 5-amino-6-(5-phosphoribosylamino)uracil reductase: ribD (KJY40_26885).
Step 3: 5-Amino-6-(5'-phosphoribosylamino)uracil <=> 5-Amino-6-(5'-phospho-D-ribitylamino)uracil. 5-Amino-6-(5'-phospho-D-ribitylamino)uracil + NADP+ <=> 5-Amino-6-(5'-phosphoribosylamino)uracil + NADPH + H+ (R03458, EC 1.1.1.193). Catalysed by diaminohydroxyphosphoribosylaminopyrimidine deaminase / 5-amino-6-(5-phosphoribosylamino)uracil reductase: ribD.
Step 4: 5-Amino-6-(5'-phospho-D-ribitylamino)uracil <=> 5-Amino-6-(1-D-ribitylamino)uracil. 5-Amino-6-(5'-phospho-D-ribitylamino)uracil + H2O <=> 5-Amino-6-(1-D-ribitylamino)uracil + Orthophosphate (R07280, EC 3.1.3.104). Catalysed by FMN hydrolase / 5-amino-6-(5-phospho-D-ribitylamino)uracil phosphatase: KJY40_29420.
Step 5: New starting compound: D-Ribulose 5-phosphate <=> L-3,4-Dihydroxybutan-2-one 4-phosphate. D-Ribulose 5-phosphate <=> L-3,4-Dihydroxybutan-2-one 4-phosphate + Formate (R07281, EC 4.1.99.12). Catalysed by 3,4-dihydroxy 2-butanone 4-phosphate synthase / GTP cyclohydrolase II: KJY40_16935, KJY40_26875.
Step 6: 5-Amino-6-(1-D-ribitylamino)uracil + L-3,4-Dihydroxybutan-2-one 4-phosphate <=> 6,7-Dimethyl-8-(D-ribityl)lumazine. 5-Amino-6-(1-D-ribitylamino)uracil + L-3,4-Dihydroxybutan-2-one 4-phosphate <=> 6,7-Dimethyl-8-(D-ribityl)lumazine + 2 H2O + Orthophosphate (R04457, EC 2.5.1.78). Catalysed by 6,7-dimethyl-8-ribityllumazine synthase: KJY40_23000, ribE (KJY40_26870).
Step 7: 6,7-Dimethyl-8-(D-ribityl)lumazine <=> Riboflavin. 2 6,7-Dimethyl-8-(D-ribityl)lumazine <=> Riboflavin + 5-Amino-6-(1-D-ribitylamino)uracil (R00066, EC 2.5.1.9). Catalysed by riboflavin synthase: KJY40_26880.
Step 8: Riboflavin <=> FMN. ATP + Riboflavin <=> ADP + FMN (R00549, EC 2.7.1.26). Catalysed by riboflavin kinase / FMN adenylyltransferase: ribF (KJY40_26010).
Step 9: FMN <=> FAD. ATP + FMN <=> Diphosphate + FAD (R00161, EC 2.7.7.2). Catalysed by riboflavin kinase / FMN adenylyltransferase: ribF.

[Ubiquinone biosynthesis, prokaryotes, chorismate (+ polyprenyl-PP) => ubiquinol (module M00117, complete in this genome)]
Step 1: Chorismate <=> 4-Hydroxybenzoate. 4-Hydroxybenzoate + Pyruvate <=> Chorismate (R01302, EC 4.1.3.40). Catalysed by chorismate lyase: KJY40_00410, KJY40_04660.
Step 2: 4-Hydroxybenzoate + all-trans-Polyprenyl diphosphate <=> 4-Hydroxy-3-polyprenylbenzoate. all-trans-Polyprenyl diphosphate + 4-Hydroxybenzoate <=> 4-Hydroxy-3-polyprenylbenzoate + Diphosphate (R05000, EC 2.5.1.39). Catalysed by 4-hydroxybenzoate polyprenyltransferase: ubiA (KJY40_00415).
Step 3: 4-Hydroxy-3-polyprenylbenzoate <=> 2-Polyprenylphenol. 2-Polyprenylphenol + CO2 <=> 4-Hydroxy-3-polyprenylbenzoate (R04985, EC 4.1.1.98). Catalysed by 4-hydroxy-3-polyprenylbenzoate decarboxylase: ubiD (KJY40_29175); flavin prenyltransferase: ubiX (KJY40_26685).
Step 4: 2-Polyprenylphenol <=> 2-Polyprenyl-6-hydroxyphenol. 2-Polyprenylphenol + NADPH + H+ + Oxygen <=> 2-Polyprenyl-6-hydroxyphenol + NADP+ + H2O (R08768, EC 1.14.13.240). Catalysed by 2-polyprenylphenol 6-hydroxylase: KJY40_29090.
Step 5: 2-Polyprenyl-6-hydroxyphenol <=> 2-Polyprenyl-6-methoxyphenol. 2-Polyprenyl-6-hydroxyphenol + S-Adenosyl-L-methionine <=> 2-Polyprenyl-6-methoxyphenol + S-Adenosyl-L-homocysteine (R08769, EC 2.1.1.222). Catalysed by 2-polyprenyl-6-hydroxyphenyl methylase / 3-demethylubiquinone-9 3-methyltransferase: ubiG (KJY40_21060).
Step 6: 2-Polyprenyl-6-methoxyphenol <=> 2-Methoxy-6-all-trans-polyprenyl-1,4-benzoquinol. 2-Polyprenyl-6-methoxyphenol + Oxygen <=> 2-Methoxy-6-all-trans-polyprenyl-1,4-benzoquinol + H2O (R12658, EC 1.14.13.-). Catalysed by 2-octaprenyl-6-methoxyphenol hydroxylase: ubiH (KJY40_29100).
Step 7: 2-Methoxy-6-all-trans-polyprenyl-1,4-benzoquinol <=> 5-Methoxy-2-methyl-3-(all-trans-polyprenyl)benzene-1,4-diol. S-Adenosyl-L-methionine + 2-Methoxy-6-all-trans-polyprenyl-1,4-benzoquinol <=> S-Adenosyl-L-homocysteine + 5-Methoxy-2-methyl-3-(all-trans-polyprenyl)benzene-1,4-diol (R09737, EC 2.1.1.201). Catalysed by demethylmenaquinone methyltransferase / 2-methoxy-6-polyprenyl-1,4-benzoquinol methylase: ubiE (KJY40_02905).
Step 8: 5-Methoxy-2-methyl-3-(all-trans-polyprenyl)benzene-1,4-diol <=> 3-Demethylubiquinol. 5-Methoxy-2-methyl-3-(all-trans-polyprenyl)benzene-1,4-diol + Reduced acceptor + Oxygen <=> 3-Demethylubiquinol + Acceptor + H2O (R12067, EC 1.14.99.60). Catalysed by 3-demethoxyubiquinol 3-hydroxylase: coq7 (KJY40_27390).
Step 9: 3-Demethylubiquinol <=> Ubiquinol. S-Adenosyl-L-methionine + 3-Demethylubiquinol <=> S-Adenosyl-L-homocysteine + Ubiquinol (R12657, EC 2.1.1.64). Catalysed by 2-polyprenyl-6-hydroxyphenyl methylase / 3-demethylubiquinone-9 3-methyltransferase: ubiG.

[Siroheme biosynthesis, glutamyl-tRNA => siroheme (module M00846, complete in this genome)]
Step 1: L-Glutamyl-tRNA(Glu) <=> (S)-4-Amino-5-oxopentanoate. Reaction R04109 (hemA), as in step 2 of module M00121.
Step 2: (S)-4-Amino-5-oxopentanoate <=> 5-Aminolevulinate. Reaction R02272 (hemL), as in step 3 of module M00121.
Step 3: 5-Aminolevulinate <=> Porphobilinogen. Reaction R00036 (hemB), as in step 4 of module M00121.
Step 4: Porphobilinogen <=> Hydroxymethylbilane. Reaction R00084 (hemC), as in step 5 of module M00121.
Step 5: Hydroxymethylbilane <=> Uroporphyrinogen III. Reaction R03165 (KJY40_29335), as in step 6 of module M00121.
Step 6: Uroporphyrinogen III <=> Precorrin 2. 2 S-Adenosyl-L-methionine + Uroporphyrinogen III <=> 2 S-Adenosyl-L-homocysteine + Precorrin 2 (R03194, EC 2.1.1.107). Catalysed by uroporphyrin-III C-methyltransferase / precorrin-2 dehydrogenase / sirohydrochlorin ferrochelatase: cysG (KJY40_18480); uroporphyrin-III C-methyltransferase: cobA (KJY40_10250); uroporphyrin-III C-methyltransferase: KJY40_29330.
Step 7: Precorrin 2 <=> Sirohydrochlorin. Precorrin 2 + NAD+ <=> Sirohydrochlorin + NADH + H+ (R03947, EC 1.3.1.76). Catalysed by uroporphyrin-III C-methyltransferase / precorrin-2 dehydrogenase / sirohydrochlorin ferrochelatase: cysG.
Step 8: Sirohydrochlorin <=> Siroheme. Siroheme + 2 H+ <=> Fe2+ + Sirohydrochlorin (R02864, EC 4.99.1.4). Catalysed by uroporphyrin-III C-methyltransferase / precorrin-2 dehydrogenase / sirohydrochlorin ferrochelatase: cysG.

[Shikimate pathway, phosphoenolpyruvate + erythrose-4P => chorismate (module M00022, complete in this genome)]
Step 1: Phosphoenolpyruvate + D-Erythrose 4-phosphate <=> 2-Dehydro-3-deoxy-D-arabino-heptonate 7-phosphate. Phosphoenolpyruvate + D-Erythrose 4-phosphate + H2O <=> 2-Dehydro-3-deoxy-D-arabino-heptonate 7-phosphate + Orthophosphate (R01826, EC 2.5.1.54). Catalysed by 3-deoxy-7-phosphoheptulonate synthase: KJY40_16050, KJY40_20660, KJY40_20755.
Step 2: 2-Dehydro-3-deoxy-D-arabino-heptonate 7-phosphate <=> 3-Dehydroquinate. 2-Dehydro-3-deoxy-D-arabino-heptonate 7-phosphate <=> 3-Dehydroquinate + Orthophosphate (R03083, EC 4.2.3.4). Catalysed by 3-dehydroquinate synthase: aroB (KJY40_03025).
Step 3: 3-Dehydroquinate <=> 3-Dehydroshikimate. 3-Dehydroquinate <=> 3-Dehydroshikimate + H2O (R03084, EC 4.2.1.10). Catalysed by 3-dehydroquinate dehydratase II: aroQ (KJY40_04180), aroQ (KJY40_26265).
Step 4: 3-Dehydroshikimate <=> Shikimate. Shikimate + NADP+ <=> 3-Dehydroshikimate + NADPH + H+ (R02413, EC 1.1.1.25). Catalysed by shikimate dehydrogenase: aroE (KJY40_01105), KJY40_19175.
Step 5: Shikimate <=> Shikimate 3-phosphate. ATP + Shikimate <=> ADP + Shikimate 3-phosphate (R02412, EC 2.7.1.71). Catalysed by shikimate kinase: aroK (KJY40_03020).
Step 6: Shikimate 3-phosphate <=> 5-O-(1-Carboxyvinyl)-3-phosphoshikimate. Phosphoenolpyruvate + Shikimate 3-phosphate <=> Orthophosphate + 5-O-(1-Carboxyvinyl)-3-phosphoshikimate (R03460, EC 2.5.1.19). Catalysed by cyclohexadieny/prephenate dehydrogenase / 3-phosphoshikimate 1-carboxyvinyltransferase: KJY40_21025.
Step 7: 5-O-(1-Carboxyvinyl)-3-phosphoshikimate <=> Chorismate. 5-O-(1-Carboxyvinyl)-3-phosphoshikimate <=> Chorismate + Orthophosphate (R01714, EC 4.2.3.5). Catalysed by chorismate synthase: aroC (KJY40_09960).

[Tryptophan biosynthesis, chorismate => tryptophan (module M00023, complete in this genome)]
Step 1: Chorismate <=> Anthranilate. Chorismate + Ammonia <=> Anthranilate + Pyruvate + H2O (R00985, EC 4.1.3.27). Catalysed by anthranilate synthase component I: KJY40_27435; anthranilate synthase component II: KJY40_27425. Alternatively: Chorismate + L-Glutamine <=> Anthranilate + Pyruvate + L-Glutamate (R00986, EC 4.1.3.27). Catalysed by anthranilate synthase component I: KJY40_27435; anthranilate synthase component II: KJY40_27425.
Step 2: Anthranilate <=> N-(5-Phospho-D-ribosyl)anthranilate. N-(5-Phospho-D-ribosyl)anthranilate + Diphosphate <=> Anthranilate + 5-Phospho-alpha-D-ribose 1-diphosphate (R01073, EC 2.4.2.18). Catalysed by anthranilate phosphoribosyltransferase: trpD (KJY40_27420).
Step 3: N-(5-Phospho-D-ribosyl)anthranilate <=> 1-(2-Carboxyphenylamino)-1-deoxy-D-ribulose 5-phosphate (R03509, EC 5.3.1.24). Catalysed by phosphoribosylanthranilate isomerase: KJY40_10885.
Step 4: 1-(2-Carboxyphenylamino)-1-deoxy-D-ribulose 5-phosphate <=> Indoleglycerol phosphate. 1-(2-Carboxyphenylamino)-1-deoxy-D-ribulose 5-phosphate <=> Indoleglycerol phosphate + CO2 + H2O (R03508, EC 4.1.1.48). Catalysed by indole-3-glycerol phosphate synthase: trpC (KJY40_27415).
Step 5: Indoleglycerol phosphate <=> L-Tryptophan. L-Serine + Indoleglycerol phosphate <=> L-Tryptophan + D-Glyceraldehyde 3-phosphate + H2O (R02722, EC 4.2.1.20). Catalysed by tryptophan synthase alpha chain: trpA (KJY40_01490); tryptophan synthase beta chain: trpB (KJY40_01485).

[Threonine biosynthesis, aspartate => homoserine => threonine (module M00018, complete in this genome)]
Step 1: L-Aspartate <=> 4-Phospho-L-aspartate. ATP + L-Aspartate <=> ADP + 4-Phospho-L-aspartate (R00480, EC 2.7.2.4). Catalysed by aspartate kinase: KJY40_22985.
Step 2: 4-Phospho-L-aspartate <=> L-Aspartate 4-semialdehyde. L-Aspartate 4-semialdehyde + Orthophosphate + NADP+ <=> 4-Phospho-L-aspartate + NADPH + H+ (R02291, EC 1.2.1.11). Catalysed by aspartate-semialdehyde dehydrogenase: asd (KJY40_10865).
Step 3: L-Aspartate 4-semialdehyde <=> L-Homoserine. L-Homoserine + NAD+ <=> L-Aspartate 4-semialdehyde + NADH + H+ (R01773, EC 1.1.1.3). Catalysed by homoserine dehydrogenase: KJY40_06275. Alternatively: L-Homoserine + NADP+ <=> L-Aspartate 4-semialdehyde + NADPH + H+ (R01775, EC 1.1.1.3). Catalysed by homoserine dehydrogenase: KJY40_06275.
Step 4: L-Homoserine <=> O-Phospho-L-homoserine. ATP + L-Homoserine <=> ADP + O-Phospho-L-homoserine (R01771, EC 2.7.1.39). Catalysed by phosphoserine / homoserine phosphotransferase: thrH (KJY40_10150); homoserine kinase type II: KJY40_01270.
Step 5: O-Phospho-L-homoserine <=> L-Threonine. O-Phospho-L-homoserine + H2O <=> L-Threonine + Orthophosphate (R01466, EC 4.2.3.1). Catalysed by threonine synthase: KJY40_06280.

[Leucine biosynthesis, 2-oxoisovalerate => 2-oxoisocaproate (module M00432, complete in this genome)]
Step 1: 3-Methyl-2-oxobutanoic acid + Acetyl-CoA <=> alpha-Isopropylmalate. alpha-Isopropylmalate + CoA <=> Acetyl-CoA + 3-Methyl-2-oxobutanoic acid + H2O (R01213, EC 2.3.3.13). Catalysed by 2-isopropylmalate synthase: leuA (KJY40_24620).
Step 2: alpha-Isopropylmalate <=> (2R,3S)-3-Isopropylmalate. alpha-Isopropylmalate <=> 2-Isopropylmaleate + H2O (R03968, EC 4.2.1.33). Catalysed by 3-isopropylmalate/(R)-2-methylmalate dehydratase large subunit: leuC (KJY40_10845), leuC (KJY40_13465); 3-isopropylmalate/(R)-2-methylmalate dehydratase small subunit: leuD (KJY40_10850), leuD (KJY40_13460). Then: (2R,3S)-3-Isopropylmalate <=> 2-Isopropylmaleate + H2O (R04001, EC 4.2.1.33). Catalysed by 3-isopropylmalate/(R)-2-methylmalate dehydratase large subunit: leuC; 3-isopropylmalate/(R)-2-methylmalate dehydratase small subunit: leuD.
Step 3: (2R,3S)-3-Isopropylmalate => 4-Methyl-2-oxopentanoate. (2R,3S)-3-Isopropylmalate + NAD+ <=> (2S)-2-Isopropyl-3-oxosuccinate + NADH + H+ (R04426, EC 1.1.1.85). Catalysed by 3-isopropylmalate dehydrogenase: leuB (KJY40_10860), KJY40_22195, KJY40_22215. Then: 4-Methyl-2-oxopentanoate + CO2 <=> (2S)-2-Isopropyl-3-oxosuccinate (R01652). Non-enzymatic.

[dTDP-L-Rha biosynthesis, Glc-1P => dTDP-L-Rha (module M00793, complete in this genome)]
Step 1: D-Glucose 1-phosphate <=> dTDP-glucose. dTTP + D-Glucose 1-phosphate <=> Diphosphate + dTDP-glucose (R02328, EC 2.7.7.24). Catalysed by glucose-1-phosphate thymidylyltransferase: rfbA (KJY40_04620), rfbA (KJY40_20985).
Step 2: dTDP-glucose <=> dTDP-4-oxo-6-deoxy-D-glucose. dTDP-glucose <=> dTDP-4-oxo-6-deoxy-D-glucose + H2O (R06513, EC 4.2.1.46). Catalysed by dTDP-glucose 4,6-dehydratase: rfbB (KJY40_04615), rfbB (KJY40_20995).
Step 3: dTDP-4-oxo-6-deoxy-D-glucose <=> dTDP-4-dehydro-beta-L-rhamnose (R06514, EC 5.1.3.13). Catalysed by dTDP-4-dehydrorhamnose 3,5-epimerase: rfbC (KJY40_02420), rfbC (KJY40_08915).
Step 4: dTDP-4-dehydro-beta-L-rhamnose <=> dTDP-L-rhamnose. dTDP-L-rhamnose + NADP+ <=> dTDP-4-dehydro-beta-L-rhamnose + NADPH + H+ (R02777, EC 1.1.1.133). Catalysed by dTDP-4-dehydrorhamnose reductase: rfbD (KJY40_20990), KJY40_26965.

[Phenylalanine biosynthesis, chorismate => phenylpyruvate => phenylalanine (module M00024, complete in this genome)]
Step 1: Chorismate <=> Prephenate (R01715, EC 5.4.99.5). Catalysed by chorismate mutase: KJY40_18305; chorismate mutase / prephenate dehydratase: pheA (KJY40_21035).
Step 2: Prephenate <=> Phenylpyruvate. Prephenate <=> Phenylpyruvate + H2O + CO2 (R01373, EC 4.2.1.51, 4.2.1.91). Catalysed by cyclohexadienyl dehydratase: KJY40_19670; chorismate mutase / prephenate dehydratase: pheA.
Step 3: Phenylpyruvate <=> L-Phenylalanine. L-Phenylalanine + 2-Oxoglutarate <=> Phenylpyruvate + L-Glutamate (R00694, EC 2.6.1.1, 2.6.1.57, 2.6.1.9). Catalysed by aspartate aminotransferase: KJY40_08840; histidinol-phosphate aminotransferase: KJY40_05510, KJY40_21030; aromatic-amino-acid transaminase: KJY40_10750.

[Tyrosine biosynthesis, chorismate => arogenate => tyrosine (module M00040, complete in this genome)]
Step 1: Chorismate <=> Prephenate. Reaction R01715 (KJY40_18305, pheA), as in step 1 of module M00024.
Step 2: Prephenate <=> L-Arogenate. Oxaloacetate + L-Arogenate <=> L-Aspartate + Prephenate (R01731, EC 2.6.1.57). Catalysed by aromatic-amino-acid transaminase: KJY40_10750.
Step 3: L-Arogenate <=> L-Tyrosine. L-Arogenate + NAD+ <=> L-Tyrosine + CO2 + NADH + H+ (R00732, EC 1.3.1.43). Catalysed by cyclohexadieny/prephenate dehydrogenase / 3-phosphoshikimate 1-carboxyvinyltransferase: KJY40_21025.

[Cysteine biosynthesis, serine => cysteine (module M00021, complete in this genome)]
Step 1: L-Serine <=> O-Acetyl-L-serine. L-Serine + Acetyl-CoA <=> O-Acetyl-L-serine + CoA (R00586, EC 2.3.1.30). Catalysed by serine O-acetyltransferase: KJY40_02210, cysE (KJY40_24720).
Step 2: O-Acetyl-L-serine + Hydrogen sulfide <=> L-Cysteine. O-Acetyl-L-serine + Hydrogen sulfide <=> L-Cysteine + Acetate (R00897, EC 2.5.1.47). Catalysed by cysteine synthase: cysK (KJY40_08235).

[C5 isoprenoid biosynthesis, non-mevalonate pathway (module M00096, partly present)]
Step 1: D-Glyceraldehyde 3-phosphate + Pyruvate <=> 1-Deoxy-D-xylulose 5-phosphate. Pyruvate + D-Glyceraldehyde 3-phosphate <=> 1-Deoxy-D-xylulose 5-phosphate + CO2 (R05636, EC 2.2.1.7). Catalysed by 1-deoxy-D-xylulose-5-phosphate synthase: dxs (KJY40_10570), dxs (KJY40_26825).
Step 2: 1-Deoxy-D-xylulose 5-phosphate <=> 2-C-Methyl-D-erythritol 4-phosphate. 2-C-Methyl-D-erythritol 4-phosphate + NADP+ <=> 1-Deoxy-D-xylulose 5-phosphate + NADPH + H+ (R05688, EC 1.1.1.267). Catalysed by 1-deoxy-D-xylulose-5-phosphate reductoisomerase: ispC (KJY40_06715).
Step 3: 2-C-Methyl-D-erythritol 4-phosphate <=> 4-(Cytidine 5'-diphospho)-2-C-methyl-D-erythritol. 2-C-Methyl-D-erythritol 4-phosphate + CTP <=> 4-(Cytidine 5'-diphospho)-2-C-methyl-D-erythritol + Diphosphate (R05633, EC 2.7.7.60). Catalysed by 2-C-methyl-D-erythritol 4-phosphate cytidylyltransferase: ispD (KJY40_06795).
Step 4: 4-(Cytidine 5'-diphospho)-2-C-methyl-D-erythritol <=> 2-Phospho-4-(cytidine 5'-diphospho)-2-C-methyl-D-erythritol. 4-(Cytidine 5'-diphospho)-2-C-methyl-D-erythritol + ATP <=> 2-Phospho-4-(cytidine 5'-diphospho)-2-C-methyl-D-erythritol + ADP (R05634, EC 2.7.1.148). Catalysed by 4-diphosphocytidyl-2-C-methyl-D-erythritol kinase: ispE (KJY40_25425).
Step 5: 2-Phospho-4-(cytidine 5'-diphospho)-2-C-methyl-D-erythritol <=> 2-C-Methyl-D-erythritol 2,4-cyclodiphosphate. 2-Phospho-4-(cytidine 5'-diphospho)-2-C-methyl-D-erythritol <=> 2-C-Methyl-D-erythritol 2,4-cyclodiphosphate + CMP (R05637, EC 4.6.1.12). Catalysed by 2-C-methyl-D-erythritol 2,4-cyclodiphosphate synthase: ispF (KJY40_06815).
Step 6: 2-C-Methyl-D-erythritol 2,4-cyclodiphosphate <=> 1-Hydroxy-2-methyl-2-butenyl 4-diphosphate. 2-C-Methyl-D-erythritol 2,4-cyclodiphosphate + 2 Reduced ferredoxin <=> 1-Hydroxy-2-methyl-2-butenyl 4-diphosphate + H2O + 2 Oxidized ferredoxin (R08689, EC 1.17.7.1). Catalysed by (E)-4-hydroxy-3-methylbut-2-enyl-diphosphate synthase: ispG (KJY40_10565), ispG (KJY40_24655). Alternatively: 1-Hydroxy-2-methyl-2-butenyl 4-diphosphate + H2O + Oxidized flavodoxin <=> 2-C-Methyl-D-erythritol 2,4-cyclodiphosphate + Reduced flavodoxin (R10859, EC 1.17.7.3). Catalysed by (E)-4-hydroxy-3-methylbut-2-enyl-diphosphate synthase: ispG.
Step 7: 1-Hydroxy-2-methyl-2-butenyl 4-diphosphate <=> Isopentenyl diphosphate. 1-Hydroxy-2-methyl-2-butenyl 4-diphosphate + 2 Reduced ferredoxin + 2 H+ <=> Isopentenyl diphosphate + 2 Oxidized ferredoxin + H2O (R05884, EC 1.17.7.4). Catalysed by 4-hydroxy-3-methylbut-2-en-1-yl diphosphate reductase: ispH (KJY40_10580), ispH (KJY40_25990).
Step 8: Isopentenyl diphosphate <=> Dimethylallyl diphosphate. Reaction R01123. No gene is listed for this step.

[Lysine biosynthesis, DAP aminotransferase pathway, aspartate => lysine (module M00527, partly present)]
Step 1: L-Aspartate <=> 4-Phospho-L-aspartate. Reaction R00480 (KJY40_22985), as in step 1 of module M00018.
Step 2: 4-Phospho-L-aspartate <=> L-Aspartate 4-semialdehyde. Reaction R02291 (asd), as in step 2 of module M00018.
Step 3: L-Aspartate 4-semialdehyde <=> (2S,4S)-4-Hydroxy-2,3,4,5-tetrahydrodipicolinate. L-Aspartate 4-semialdehyde + Pyruvate <=> (2S,4S)-4-Hydroxy-2,3,4,5-tetrahydrodipicolinate + H2O (R10147, EC 4.3.3.7). Catalysed by 4-hydroxy-tetrahydrodipicolinate synthase: KJY40_07690, dapA (KJY40_08020), KJY40_13655.
Step 4: (2S,4S)-4-Hydroxy-2,3,4,5-tetrahydrodipicolinate <=> 2,3,4,5-Tetrahydrodipicolinate. 2,3,4,5-Tetrahydrodipicolinate + NAD+ + H2O <=> (2S,4S)-4-Hydroxy-2,3,4,5-tetrahydrodipicolinate + NADH + H+ (R04198, EC 1.17.1.8). Catalysed by 4-hydroxy-tetrahydrodipicolinate reductase: dapB (KJY40_04945). Alternatively: 2,3,4,5-Tetrahydrodipicolinate + NADP+ + H2O <=> (2S,4S)-4-Hydroxy-2,3,4,5-tetrahydrodipicolinate + NADPH + H+ (R04199, EC 1.17.1.8). Catalysed by 4-hydroxy-tetrahydrodipicolinate reductase: dapB.
Step 5: 2,3,4,5-Tetrahydrodipicolinate <=> LL-2,6-Diaminoheptanedioate. Reaction R07613. No gene is listed for this step.
Step 6: LL-2,6-Diaminoheptanedioate <=> meso-2,6-Diaminoheptanedioate (R02735, EC 5.1.1.7). Catalysed by diaminopimelate epimerase: KJY40_19535, dapF (KJY40_29405).
Step 7: meso-2,6-Diaminoheptanedioate <=> L-Lysine. meso-2,6-Diaminoheptanedioate <=> L-Lysine + CO2 (R00451, EC 4.1.1.20). Catalysed by diaminopimelate decarboxylase: lysA (KJY40_29400).

[Glyoxylate cycle (module M00012, partly present)]
Step 1: Acetyl-CoA + Oxaloacetate <=> Citrate. Citrate + CoA <=> Acetyl-CoA + H2O + Oxaloacetate (R00351, EC 2.3.3.1, 2.3.3.5). Catalysed by citrate synthase: gltA (KJY40_09380); 2-methylcitrate synthase: prpC (KJY40_10185).
Step 2: Citrate <=> cis-Aconitate. Citrate <=> cis-Aconitate + H2O (R01325, EC 4.2.1.3). Catalysed by aconitate hydratase: acnA (KJY40_20035); aconitate hydratase 2 / 2-methylisocitrate dehydratase: acnB (KJY40_17765); aconitate hydratase A / 2-methylisocitrate dehydratase: acnA (KJY40_20035), acnA (KJY40_22170).
Step 3: cis-Aconitate <=> Isocitrate. Isocitrate <=> cis-Aconitate + H2O (R01900, EC 4.2.1.3). Catalysed by aconitate hydratase: acnA; aconitate hydratase 2 / 2-methylisocitrate dehydratase: acnB; aconitate hydratase A / 2-methylisocitrate dehydratase: acnA.
Step 4: Isocitrate <=> Glyoxylate. Isocitrate <=> Succinate + Glyoxylate (R00479, EC 4.1.3.1). Catalysed by isocitrate/methylisocitrate lyase: aceA (KJY40_18585).
Step 5: Acetyl-CoA + Glyoxylate <=> (S)-Malate. (S)-Malate + CoA <=> Acetyl-CoA + H2O + Glyoxylate (R00472, EC 2.3.3.9). Catalysed by malate synthase: KJY40_27805.
Step 6: (S)-Malate <=> Oxaloacetate. Reaction R00342. No gene is listed for this step.

[Trehalose biosynthesis, D-glucose-1P => trehalose (module M00565, partly present)]
Step 1: D-Glucose 1-phosphate <=> ADP-glucose. Reaction R00948. No gene is listed for this step.
Step 2: ADP-glucose <=> Amylose. ADP-glucose + Amylose <=> ADP + Amylose (R02421, EC 2.4.1.21). Catalysed by starch synthase: glgA (KJY40_14525).
